AGORA2 Staphylococcus epidermidis VCU117: Unassigned
Organism: Staphylococcus epidermidis VCU117
4 reactions and 7 genes.

1. Oxaloacetate Decarboxylase (OAADC), EC 1.1.1.38, 1.1.1.40, 4.1.1.-, 4.1.1.3
   H+ + Oxaloacetate → CO2 + Pyruvate  (cytosol)
   Genes: SEVCU117_RS11210 or WP_002469363.1

2. ATP:(R)-Glycerate 3-Phosphotransferase Ec:2.7.1.31 (r0339)
   ATP + D-glycerate → 3-Phospho-D-glycerate + ADP + H+  (cytosol)
   Genes: SEVCU117_RS10920 or WP_002470186.1 or SEVCU117_RS05915 or WP_002456129.1

3. Isocitrate:NADP+ Oxidoreductase (Decarboxylating) Ec:1.1.1.42 (r0422)
   Isocitrate + NADP+ ⇌ oxalatosuccinate(3-) + H+ + NADPH  (cytosol)
   Genes: SEVCU117_RS00655

4. Oxalosuccinate:NADP+ Oxidoreductase (Decarboxylating) Ec:1.1.1.42 (r0082)
   oxalatosuccinate(3-) + H+ → 2-Oxoglutarate + CO2  (cytosol)
   Genes: SEVCU117_RS00655